One subsystem of PR_SR_Cellulose (itsamit/BovineGut), a genome-scale metabolic model of an organism or community that the file does not name: 6 reactions and 7 genes.
The model file names no subsystems; reactions are grouped by the subsystem or pathway that their identifiers have in BiGG, VMH, KEGG or MetaCyc, so a group may be only a fragment of its pathway.

- Benzamide + H2O -> Benzoate + NH3 in the c0sr. Acylamide aminohydrolase (EC 3.5.1.4), encoded by fig|6666666.1104745.peg.2684.
- Dihydrophloroglucinol + H2O <-> 3-Hydroxy-5-oxohexanoate + H+ in the c0sr. rxn07622 (EC 3.7.1.-), encoded by fig|6666666.1104745.peg.1707.
- 4-Hydroxybenzoate + H+ <-> Phenol + CO2 in the c0sr. 4 hydroxybenzoate carboxy lyase phenol forming (EC 4.1.1.61), encoded by fig|6666666.1104745.peg.2290.
- Dihydrophloroglucinol + H2O <-> 3-Hydroxy-5-oxohexanoate + H+ in the c0pr. rxn07622 (EC 3.7.1.-), encoded by fig|6666666.670881.peg.1149.
- 4-Nitrophenyl phosphate + H2O -> PNP + Phosphate in the c0pr. 4-Nitrophenyl phosphate phosphohydrolase (EC 3.1.3.1, 3.1.3.2, 3.1.3.41), encoded by fig|6666666.670881.peg.901 or fig|6666666.670881.peg.1812.
- 4-Hydroxybenzoate + H+ <-> Phenol + CO2 in the c0pr. 4 hydroxybenzoate carboxy lyase phenol forming (EC 4.1.1.61), encoded by fig|6666666.670881.peg.1997.

Subsystem: Aminobenzoate degradation